Ubiquinone and other terpenoid-quinone biosynthesis in Lactobacillus curvatus ERR2221163
Subsystem of AGORA2 Lactobacillus curvatus ERR2221163, a genome-scale metabolic model of Lactobacillus curvatus ERR2221163, version 2.01. It holds 12 reactions.
Reactions are grouped by the subsystem they have in other AGORA2 strains.

- 4-hydroxybenzoate + all-trans-Octaprenyl diphosphate → 3-Octaprenyl-4-hydroxybenzoate + Diphosphate in the cytoplasm. Hydroxybenzoate octaprenyltransferase (EC 2.5.1.39), no gene assigned.
- 3-Octaprenyl-4-hydroxybenzoate + proton → 2-Octaprenylphenol + Carbon dioxide in the cytoplasm. Octaprenyl-hydroxybenzoate decarboxylase (EC 4.1.1.-), no gene assigned.
- 2-Octaprenylphenol + 2 ATP + 3 Water + Nicotinamide adenine dinucleotide → 2-Octaprenyl-6-hydroxyphenol + 2 ADP + 3 proton + Nicotinamide adenine dinucleotide - reduced + 2 hydrogenphosphate in the cytoplasm. 2-Octaprenylphenol hydroxylase (anaerobic), no gene assigned.
- 2-Octaprenyl-6-hydroxyphenol + S-Adenosyl-L-methionine → 2-Octaprenyl-6-methoxyphenol + S-Adenosyl-L-homocysteine + proton in the cytoplasm. 2-octaprenyl-6-hydroxyphenol methylase (EC 2.1.1.222, 2.1.1.64), no gene assigned.
- 2-Octaprenyl-6-methoxyphenol + 2 ATP + 3 Water + Nicotinamide adenine dinucleotide → 2-Octaprenyl-6-methoxy-1,4-benzoquinol + 2 ADP + 3 proton + Nicotinamide adenine dinucleotide - reduced + 2 hydrogenphosphate in the cytoplasm. 2-octaprenyl-6-methoxyphenol hydroxylase (anaerobic) (EC 1.14.13.-), no gene assigned.
- 2-Octaprenyl-6-methoxy-1,4-benzoquinol + S-Adenosyl-L-methionine → 2-Octaprenyl-3-methyl-6-methoxy- 1,4-benzoquinol + S-Adenosyl-L-homocysteine + proton in the cytoplasm. 2-Octaprenyl-6-methoxy-benzoquinol methylase (EC 2.1.1.201), no gene assigned.
- 2-Octaprenyl-3-methyl-6-methoxy- 1,4-benzoquinol + 2 ATP + 3 Water + Nicotinamide adenine dinucleotide → 2-Octaprenyl-3-methyl-5-hydroxy-6-methoxy-1,4-benzoquinol + 2 ADP + 3 proton + Nicotinamide adenine dinucleotide - reduced + 2 hydrogenphosphate in the cytoplasm. 2-Octaprenyl-3-methyl-6-methoxy-1,4-benzoquinol hydroxylase (anaerobic) (EC 1.14.13.-), no gene assigned.
- 2-Octaprenyl-3-methyl-5-hydroxy-6-methoxy-1,4-benzoquinol + S-Adenosyl-L-methionine → S-Adenosyl-L-homocysteine + proton + Ubiquinol-8 in the cytoplasm. 3-Dimethylubiquinonol 3-methyltransferase (EC 2.1.1.64), no gene assigned.
- S-Adenosyl-L-homocysteine + proton + Menaquinone 7 → 2-Demethylmenaquinone 7 + S-Adenosyl-L-methionine in the cytoplasm. S-adenosylmethione:2-demthylmenaquinone methyltransferase (menaquinone 7), reversed (EC 2.1.1.163), no gene assigned.
- 2-Demethylmenaquinone 7 + Carbon dioxide + Nicotinamide adenine dinucleotide - reduced + Diphosphate → 1,4-Dihydroxy-2-naphthoate + all-trans-Heptaprenyl diphosphate + Nicotinamide adenine dinucleotide in the cytoplasm. 1,4-dihydroxy-2-naphthoate polyprenyltransferase (EC 2.5.1.74), no gene assigned.
- 1,4-Dihydroxy-2-naphthoate + proton + all-trans-Octaprenyl diphosphate → 2-Demethylmenaquinol 8 + Carbon dioxide + Diphosphate in the cytoplasm. 1,4-dihydroxy-2-naphthoate octaprenyltransferase (EC 2.5.1.74), no gene assigned.
- 2-Demethylmenaquinone 8 + S-Adenosyl-L-methionine → S-Adenosyl-L-homocysteine + proton + Menaquinone 8 in the cytoplasm. S-adenosylmethione:2-demthylmenaquinone methyltransferase (menaquinone 8), no gene assigned.